Biosynthesis of various plant secondary metabolites - Listeria monocytogenes 10403S (serotype 1/2a)
KEGG pathway lmt00999
Organism: Listeria monocytogenes 10403S (serotype 1/2a) (Prokaryotes > Bacteria > Bacilli > Listeria)
Derived from the reference map by orthology, which does not show that the pathway is active here.
Class: Metabolism > Biosynthesis of other secondary metabolites

Reactions:
  L-Methionine => S-Adenosyl-L-methionine. Orthophosphate + Diphosphate + S-Adenosyl-L-methionine <=> ATP + L-Methionine + H2O (R00177, EC 2.5.1.6). Catalysed by S-adenosylmethionine synthetase: LMRG_01303.
  cis-beta-D-Glucosyl-2-hydroxycinnamate => cis-2-Hydroxycinnamate. cis-beta-D-Glucosyl-2-hydroxycinnamate + H2O <=> cis-2-Hydroxycinnamate + D-Glucose (R04998, EC 3.2.1.21). Catalysed by beta-glucosidase: LMRG_02542, LMRG_01916; beta-glucosidase: LMRG_00064.
  3-Dehydroshikimate => 3,5-Dehydroshikimate. 3-Dehydroshikimate + NADP+ <=> 3,5-Dehydroshikimate + NADPH + H+ (R12885, EC 1.1.1.25). Catalysed by shikimate dehydrogenase: LMRG_00943.
